D-Amino acid metabolism - Xylella fastidiosa Temecula1
KEGG pathway xft00470
Organism: Xylella fastidiosa Temecula1 (Prokaryotes > Bacteria > other Gammaproteobacteria > Xylella)
Projected from a reference pathway through KEGG orthologs, so not all of it need apply to this organism.
Class: Metabolism > Metabolism of other amino acids

[Reactions]
  L-Alanine <=> D-Alanine (R00401, EC 5.1.1.1). Catalysed by alanine racemase: alr (PD_1823).
  D-Alanine => D-Alanyl-D-alanine. ATP + 2 D-Alanine <=> ADP + Orthophosphate + D-Alanyl-D-alanine (R01150, EC 6.3.2.4). Catalysed by D-alanine-D-alanine ligase: ddlB (PD_1864).
  D-Phenylalanine => Phenylpyruvate. D-Phenylalanine + H2O + Quinone <=> Phenylpyruvate + Ammonia + Hydroquinone (R01374, EC 1.4.5.1). Catalysed by D-amino-acid dehydrogenase: dadA (PD_1824).
  LL-2,6-Diaminoheptanedioate <=> meso-2,6-Diaminoheptanedioate (R02735, EC 5.1.1.7). Catalysed by diaminopimelate epimerase: dapF (PD_0698).
  meso-2,6-Diaminoheptanedioate => L-Lysine. meso-2,6-Diaminoheptanedioate <=> L-Lysine + CO2 (R00451, EC 4.1.1.20). Catalysed by bifunctional diaminopimelate decarboxylase / aspartate kinase: lysC (PD_0408).
